Path2Models BMID000000141324: beta-Alanine metabolism
Organism: Salmonella paratyphi A (strain AKU_12601)
8 reactions and 13 genes.
The model assigns no subsystems; reactions are grouped by the KEGG pathway of their KEGG reaction, so a group may be only a fragment of its pathway. Arrows are two-way because the pipeline did not curate directions.

reaction | equation | compartment | EC | gene rule | PMID
S-adenosylmethioninamine:spermidine 3-aminopropyltransferase | H(+) + 5'-S-methyl-5'-thioadenosine + spermine(4+) <=> spermidine(3+) + S-adenosylmethioninaminium | intracellular | 2.5.1.16, 2.5.1.22 | SSPA0165 | -
3-Hydroxypropionyl-CoA hydro-lyase | H2O + acryloyl-CoA(4-) <=> 3-hydroxypropanoyl-CoA(4-) | intracellular | 4.2.1.116, 4.2.1.17 | SSPA0440 or SSPA3560 or MetaCyc_GH9O_3218_MONOMER | -
beta-alanine:2-oxoglutarate aminotransferase | 3-oxopropanoate + L-glutamate <=> beta-alanine zwitterion + 2-oxoglutarate | intracellular | 2.6.1.19, 2.6.1.55 | SSPA2470 or MetaCyc_GH9O_3460_MONOMER | -
(R)-Pantoate:beta-alanine ligase (AMP-forming) | H(+) + diphosphate(3-) + AMP + (R)-pantothenate <=> beta-alanine zwitterion + ATP + (R)-pantoate | intracellular | 6.3.2.1 | SSPA0183 or MetaCyc_GH9O_222_MONOMER | -
L-aspartate 1-carboxy-lyase (beta-alanine-forming) | H(+) + L-aspartate(1-) <=> CO(2) + beta-alanine zwitterion | intracellular | 4.1.1.11, 4.1.1.15 | SSPA0182 or MetaCyc_GH9O_221_MONOMER | -
L-Alanine:3-oxopropanoate aminotransferase | 3-oxopropanoate + L-alanine zwitterion <=> beta-alanine zwitterion + pyruvate | intracellular | 2.6.1.18 | SSPA2470 | -
4-aminobutanal:NAD+ 1-oxidoreductase | H2O + 4-ammoniobutanal + NAD(+) <=> 2 H(+) + NADH(2-) + 4-aminobutanoate | intracellular | 1.2.1.-, 1.2.1.19, 1.2.1.3 | SSPA1179 or MetaCyc_GH9O_1685_MONOMER | -
5,6-Dihydrouracil:NAD+ oxidoreductase | H(+) + NADH(2-) + uracil <=> 5,6-dihydrouracil + NAD(+) | intracellular | 1.3.1.1 | MetaCyc_GH9O_827_MONOMER | -

Genes: SSPA1179, MetaCyc_GH9O_1685_MONOMER, SSPA0165, SSPA0440, SSPA3560, MetaCyc_GH9O_3218_MONOMER, SSPA2470, MetaCyc_GH9O_3460_MONOMER, SSPA0183, MetaCyc_GH9O_222_MONOMER, SSPA0182, MetaCyc_GH9O_221_MONOMER, MetaCyc_GH9O_827_MONOMER